Lactobacillus reuteri strain CRL 1098 (Tjmoutinho/Lactobacillus): Benzoate degradation
Organism: Limosilactobacillus reuteri
4 reactions and 3 genes.
The model file names no subsystems; reactions are grouped by the subsystem or pathway that their identifiers have in BiGG, VMH, KEGG or MetaCyc, so a group may be only a fragment of its pathway.

1. (S)-3-Hydroxybutanoyl-CoA:NADP+ oxidoreductase (rxn01452_c), EC 1.1.1.157
   NADP + (S)-3-Hydroxybutyryl-CoA <=> NADPH + H+ + Acetoacetyl-CoA  (cytosol)
   Genes: 1598_._146_._peg_._1167 or 1598_._146_._peg_._1167

2. rxn11610 (rxn11610_c), EC 3.7.1.-
   H2O + 4-Carboxy-2-hydroxymuconate semialdehyde <=> Formate + H+ + 4-Methylene-2-oxoglutarate  (cytosol)
   Genes: 1598_._146_._peg_._622

3. 4-Carboxymuconolactone carboxy-lyase (rxn02483_c), EC 4.1.1.44
   H+ + 4-Carboxymuconolactone => CO2 + 3-oxoadipate-enol-lactone  (cytosol)
   Genes: 1598_._146_._peg_._1864

4. rxn03873 (rxn03873_c), EC 3.7.1.-, 3.7.1.21
   2 H2O + 6-Ketoxycyclohex-1-ene-1-carboxyl-CoA <=> H+ + 3-Hydroxypimelyl-CoA  (cytosol)
   Genes: 1598_._146_._peg_._622